ecModel (SysBioChalmers/EnzymeConstrained_humanModels): Fatty acid oxidation (part 9 of 9)
Organism: Homo sapiens
1437 reactions and 67 genes.

1276. Fatty Acid Beta Xoidation (C14:1->C12:1), Peroxisomal (arm)
   CoA + H2O + NAD+ + O2 + 5-Tetradecenoyl Coenzyme A -> pmet_FAOXC141C121x  (peroxisome)
   Genes: ACAA1 or EHHADH or HSD17B4 or ACOX1

1277. Fatty Acid Beta Xoidation (C14:1->C12:1), Peroxisomal (No1)
   1.8769e-05 prot_P09110 [extracellular] + pmet_FAOXC141C121x [peroxisome] -> (3Z)-dodecenoyl-CoA [peroxisome] + acetyl-CoA [peroxisome] + H+ [peroxisome] + H2O2 [peroxisome] + NADH [peroxisome]
   Genes: ACAA1

1278. Fatty Acid Beta Xoidation (C14:1->C12:1), Peroxisomal (No2)
   1.5288e-07 prot_Q08426 [extracellular] + pmet_FAOXC141C121x [peroxisome] -> (3Z)-dodecenoyl-CoA [peroxisome] + acetyl-CoA [peroxisome] + H+ [peroxisome] + H2O2 [peroxisome] + NADH [peroxisome]
   Genes: EHHADH

1279. Fatty Acid Beta Xoidation (C14:1->C12:1), Peroxisomal (No3)
   1.4172e-06 prot_P51659 [extracellular] + pmet_FAOXC141C121x [peroxisome] -> (3Z)-dodecenoyl-CoA [peroxisome] + acetyl-CoA [peroxisome] + H+ [peroxisome] + H2O2 [peroxisome] + NADH [peroxisome]
   Genes: HSD17B4

1280. Fatty Acid Beta Xoidation (C14:1->C12:1), Peroxisomal (No4)
   12.8601 prot_Q15067 [extracellular] + pmet_FAOXC141C121x [peroxisome] -> (3Z)-dodecenoyl-CoA [peroxisome] + acetyl-CoA [peroxisome] + H+ [peroxisome] + H2O2 [peroxisome] + NADH [peroxisome]
   Genes: ACOX1

1281. Fatty Acid Beta Xoidation (C16:1->C14:1), Peroxisomal (No2)
   1.5288e-07 prot_Q08426 [extracellular] + pmet_FAOXC161C141x [peroxisome] -> acetyl-CoA [peroxisome] + H+ [peroxisome] + H2O2 [peroxisome] + NADH [peroxisome] + 5-Tetradecenoyl Coenzyme A [peroxisome]
   Genes: EHHADH

1282. Fatty Acid Beta Xoidation (C16:1->C14:1), Peroxisomal (No3)
   1.4172e-06 prot_P51659 [extracellular] + pmet_FAOXC161C141x [peroxisome] -> acetyl-CoA [peroxisome] + H+ [peroxisome] + H2O2 [peroxisome] + NADH [peroxisome] + 5-Tetradecenoyl Coenzyme A [peroxisome]
   Genes: HSD17B4

1283. Fatty Acid Beta Xoidation (C16:1->C14:1), Peroxisomal (No4)
   12.8601 prot_Q15067 [extracellular] + pmet_FAOXC161C141x [peroxisome] -> acetyl-CoA [peroxisome] + H+ [peroxisome] + H2O2 [peroxisome] + NADH [peroxisome] + 5-Tetradecenoyl Coenzyme A [peroxisome]
   Genes: ACOX1

1284. Fatty Acid Beta Xoidation (C18:1->C16:1), Peroxisomal (No2)
   1.5288e-07 prot_Q08426 [extracellular] + pmet_FAOXC181C161x [peroxisome] -> acetyl-CoA [peroxisome] + H+ [peroxisome] + H2O2 [peroxisome] + NADH [peroxisome] + 7-Hexadecenoyl Coenzyme A [peroxisome]
   Genes: EHHADH

1285. Fatty Acid Beta Xoidation (C18:1->C16:1), Peroxisomal (No3)
   1.4172e-06 prot_P51659 [extracellular] + pmet_FAOXC181C161x [peroxisome] -> acetyl-CoA [peroxisome] + H+ [peroxisome] + H2O2 [peroxisome] + NADH [peroxisome] + 7-Hexadecenoyl Coenzyme A [peroxisome]
   Genes: HSD17B4

1286. Fatty Acid Beta Xoidation (C18:1->C16:1), Peroxisomal (No4)
   12.8601 prot_Q15067 [extracellular] + pmet_FAOXC181C161x [peroxisome] -> acetyl-CoA [peroxisome] + H+ [peroxisome] + H2O2 [peroxisome] + NADH [peroxisome] + 7-Hexadecenoyl Coenzyme A [peroxisome]
   Genes: ACOX1

1287. Fatty Acid Beta Xoidation (C20:1->C18:1), Peroxisomal (No2)
   1.5288e-07 prot_Q08426 [extracellular] + pmet_FAOXC201C181x [peroxisome] -> acetyl-CoA [peroxisome] + H+ [peroxisome] + H2O2 [peroxisome] + NADH [peroxisome] + 9-Octadecenoyl Coenzyme A [peroxisome]
   Genes: EHHADH

1288. Fatty Acid Beta Xoidation (C20:1->C18:1), Peroxisomal (No3)
   1.4172e-06 prot_P51659 [extracellular] + pmet_FAOXC201C181x [peroxisome] -> acetyl-CoA [peroxisome] + H+ [peroxisome] + H2O2 [peroxisome] + NADH [peroxisome] + 9-Octadecenoyl Coenzyme A [peroxisome]
   Genes: HSD17B4

1289. Fatty Acid Beta Xoidation (C20:1->C18:1), Peroxisomal (No4)
   12.8601 prot_Q15067 [extracellular] + pmet_FAOXC201C181x [peroxisome] -> acetyl-CoA [peroxisome] + H+ [peroxisome] + H2O2 [peroxisome] + NADH [peroxisome] + 9-Octadecenoyl Coenzyme A [peroxisome]
   Genes: ACOX1

1290. Fatty Acid Beta Oxidation (C22:1->C20:1), Peroxisomal (No2)
   1.5288e-07 prot_Q08426 [extracellular] + pmet_FAOXC221C201x [peroxisome] -> acetyl-CoA [peroxisome] + H+ [peroxisome] + H2O2 [peroxisome] + NADH [peroxisome] + 11-Eicosenoyl Coenzyme A [peroxisome]
   Genes: EHHADH

1291. Fatty Acid Beta Oxidation (C22:1->C20:1), Peroxisomal (No3)
   1.4172e-06 prot_P51659 [extracellular] + pmet_FAOXC221C201x [peroxisome] -> acetyl-CoA [peroxisome] + H+ [peroxisome] + H2O2 [peroxisome] + NADH [peroxisome] + 11-Eicosenoyl Coenzyme A [peroxisome]
   Genes: HSD17B4

1292. Fatty Acid Beta Oxidation (C22:1->C20:1), Peroxisomal (No4)
   12.8601 prot_Q15067 [extracellular] + pmet_FAOXC221C201x [peroxisome] -> acetyl-CoA [peroxisome] + H+ [peroxisome] + H2O2 [peroxisome] + NADH [peroxisome] + 11-Eicosenoyl Coenzyme A [peroxisome]
   Genes: ACOX1

1293. Fatty Acid Beta Oxidation (C24:1->C22:1), Peroxisomal (No2)
   1.5288e-07 prot_Q08426 [extracellular] + pmet_FAOXC241C221x [peroxisome] -> acetyl-CoA [peroxisome] + H+ [peroxisome] + H2O2 [peroxisome] + NADH [peroxisome] + 13-Docosenoyl Coenzyme A [peroxisome]
   Genes: EHHADH

1294. Fatty Acid Beta Oxidation (C24:1->C22:1), Peroxisomal (No3)
   1.4172e-06 prot_P51659 [extracellular] + pmet_FAOXC241C221x [peroxisome] -> acetyl-CoA [peroxisome] + H+ [peroxisome] + H2O2 [peroxisome] + NADH [peroxisome] + 13-Docosenoyl Coenzyme A [peroxisome]
   Genes: HSD17B4

1295. Fatty Acid Beta Oxidation (C24:1->C22:1), Peroxisomal (No4)
   12.8601 prot_Q15067 [extracellular] + pmet_FAOXC241C221x [peroxisome] -> acetyl-CoA [peroxisome] + H+ [peroxisome] + H2O2 [peroxisome] + NADH [peroxisome] + 13-Docosenoyl Coenzyme A [peroxisome]
   Genes: ACOX1

1296. Fatty Acid Beta Oxidation Trans (C18:2->C16:2), Mitochondrial (arm)
   (6Z,9Z)-octadecadienoyl-CoA + CoA + FAD + H2O + NAD+ -> pmet_FAOXTC182TC162m  (mitochondria)
   Genes: ACADVL or HADHA or HADHB

1297. Fatty Acid Beta Oxidation Trans (C18:2->C16:2), Mitochondrial (No1)
   6.825e-06 prot_P49748 [extracellular] + pmet_FAOXTC182TC162m [mitochondria] -> acetyl-CoA [mitochondria] + FADH2 [mitochondria] + H+ [mitochondria] + NADH [mitochondria] + Trans7,10-Hexadecadienoyl Coenzyme A [mitochondria]
   Genes: ACADVL

1298. Fatty Acid Beta Oxidation (C16:2->C16:2Oh), Mitochondrial (arm)
   FAD + H2O + Trans7,10-Hexadecadienoyl Coenzyme A -> pmet_FAOXC162C162OHm  (mitochondria)
   Genes: ACADVL or HADHA

1299. Fatty Acid Beta Oxidation (C16:2->C16:2Oh), Mitochondrial (No1)
   6.825e-06 prot_P49748 [extracellular] + pmet_FAOXC162C162OHm [mitochondria] -> FADH2 [mitochondria] + 3-Hydroxy Trans7,10-Hexadecadienoyl Coenzyme A [mitochondria]
   Genes: ACADVL

1300. Fatty Acid Beta Oxidation (C16:2->C16:2Oh), Mitochondrial (No2)
   2.3837e-06 prot_P40939 [extracellular] + pmet_FAOXC162C162OHm [mitochondria] -> FADH2 [mitochondria] + 3-Hydroxy Trans7,10-Hexadecadienoyl Coenzyme A [mitochondria]
   Genes: HADHA

1301. Fatty Acid Beta Oxidation Trans (C16:2->C14:2), Mitochondrial (arm)
   CoA + FAD + H2O + NAD+ + Trans7,10-Hexadecadienoyl Coenzyme A -> pmet_FAOXTC162TC142m  (mitochondria)
   Genes: ACADVL or HADHA or HADHB

1302. Fatty Acid Beta Oxidation Trans (C16:2->C14:2), Mitochondrial (No1)
   6.825e-06 prot_P49748 [extracellular] + pmet_FAOXTC162TC142m [mitochondria] -> acetyl-CoA [mitochondria] + FADH2 [mitochondria] + H+ [mitochondria] + NADH [mitochondria] + Trans5,8Tetradecadienoyl Coenzyme A [mitochondria]
   Genes: ACADVL

1303. Fatty Acid Beta Oxidation (C14:2->C14:2Oh), Mitochondrial (arm)
   FAD + H2O + Trans5,8Tetradecadienoyl Coenzyme A -> pmet_FAOXC142C142OHm  (mitochondria)
   Genes: ACADVL or HADHA

1304. Fatty Acid Beta Oxidation (C14:2->C14:2Oh), Mitochondrial (No1)
   6.825e-06 prot_P49748 [extracellular] + pmet_FAOXC142C142OHm [mitochondria] -> FADH2 [mitochondria] + 3-Hydroxy Trans5,8Tetradecadienoyl Coenzyme A [mitochondria]
   Genes: ACADVL

1305. Fatty Acid Beta Oxidation (C14:2->C14:2Oh), Mitochondrial (No2)
   2.3837e-06 prot_P40939 [extracellular] + pmet_FAOXC142C142OHm [mitochondria] -> FADH2 [mitochondria] + 3-Hydroxy Trans5,8Tetradecadienoyl Coenzyme A [mitochondria]
   Genes: HADHA

1306. Fatty Acid Beta Oxidation Trans (C14:2->C12:2), Mitochondrial (arm)
   CoA + FAD + H2O + NAD+ + Trans5,8Tetradecadienoyl Coenzyme A -> pmet_FAOXTC142TC122m  (mitochondria)
   Genes: ACADVL or HADHA or HADHB

1307. Fatty Acid Beta Oxidation Trans (C14:2->C12:2), Mitochondrial (No1)
   6.825e-06 prot_P49748 [extracellular] + pmet_FAOXTC142TC122m [mitochondria] -> acetyl-CoA [mitochondria] + FADH2 [mitochondria] + H+ [mitochondria] + NADH [mitochondria] + Trans3,6Dodecadienoyl Coenzyme A [mitochondria]
   Genes: ACADVL

1308. Isomerization Trans (C12:2), Mitochondrial (No1)
   Trans3,6Dodecadienoyl Coenzyme A [mitochondria] + 1.0175e-05 prot_P42126 [extracellular] -> Trans2,6Dodecadienoyl Coenzyme A [mitochondria]
   Genes: ECI1

1309. Fatty Acid Beta Oxidation Trans (C12:2->C10:1), Mitochondrial (arm)
   CoA + H2O + NAD+ + Trans2,6Dodecadienoyl Coenzyme A -> pmet_FAOXTC122TC101m  (mitochondria)
   Genes: ECHS1 or HADH or ACAA2

1310. Fatty Acid Beta Oxidation Trans (C12:2->C10:1), Mitochondrial (No1)
   4.9017e-08 prot_P30084 [extracellular] + pmet_FAOXTC122TC101m [mitochondria] -> acetyl-CoA [mitochondria] + H+ [mitochondria] + NADH [mitochondria] + Trans4Decenoyl Coenzyme A [mitochondria]
   Genes: ECHS1

1311. Fatty Acid Beta Oxidation Trans (C10:1->C10:2), Mitochondrial (No1)
   FAD [mitochondria] + Trans4Decenoyl Coenzyme A [mitochondria] + 1.4468e-05 prot_P11310 [extracellular] -> FADH2 [mitochondria] + Cis2Trans4Decadienoyl Coenzyme A [mitochondria]
   Genes: ACADM

1312. Fatty Acid Beta Oxidation Trans (C10:2->C10:1), Mitochondrial (No1)
   H+ [mitochondria] + NADPH [mitochondria] + Cis2Trans4Decadienoyl Coenzyme A [mitochondria] + 2.924e-05 prot_Q16698 [extracellular] -> NADP+ [mitochondria] + trans-3-decenoyl-CoA [mitochondria]
   Genes: DECR1

1313. Fatty Acid Beta Oxidation Trans (C12:2->C10:1), Mitochondrial (No2)
   1.5288e-07 prot_Q16836 [extracellular] + pmet_FAOXTC122TC101m [mitochondria] -> acetyl-CoA [mitochondria] + H+ [mitochondria] + NADH [mitochondria] + Trans4Decenoyl Coenzyme A [mitochondria]
   Genes: HADH

1314. Fatty Acid Beta Oxidation Trans (C12:2->C10:1), Mitochondrial (No3)
   1.8769e-05 prot_P42765 [extracellular] + pmet_FAOXTC122TC101m [mitochondria] -> acetyl-CoA [mitochondria] + H+ [mitochondria] + NADH [mitochondria] + Trans4Decenoyl Coenzyme A [mitochondria]
   Genes: ACAA2

1315. Fatty Acid Beta Oxidation Trans (C14:2->C12:2), Mitochondrial (No2)
   2.3837e-06 prot_P40939 [extracellular] + pmet_FAOXTC142TC122m [mitochondria] -> acetyl-CoA [mitochondria] + FADH2 [mitochondria] + H+ [mitochondria] + NADH [mitochondria] + Trans3,6Dodecadienoyl Coenzyme A [mitochondria]
   Genes: HADHA

1316. Fatty Acid Beta Oxidation Trans (C14:2->C12:2), Mitochondrial (No3)
   1.8769e-05 prot_P55084 [extracellular] + pmet_FAOXTC142TC122m [mitochondria] -> acetyl-CoA [mitochondria] + FADH2 [mitochondria] + H+ [mitochondria] + NADH [mitochondria] + Trans3,6Dodecadienoyl Coenzyme A [mitochondria]
   Genes: HADHB

1317. Fatty Acid Beta Oxidation Trans (C16:2->C14:2), Mitochondrial (No2)
   2.3837e-06 prot_P40939 [extracellular] + pmet_FAOXTC162TC142m [mitochondria] -> acetyl-CoA [mitochondria] + FADH2 [mitochondria] + H+ [mitochondria] + NADH [mitochondria] + Trans5,8Tetradecadienoyl Coenzyme A [mitochondria]
   Genes: HADHA

1318. Fatty Acid Beta Oxidation Trans (C16:2->C14:2), Mitochondrial (No3)
   1.8769e-05 prot_P55084 [extracellular] + pmet_FAOXTC162TC142m [mitochondria] -> acetyl-CoA [mitochondria] + FADH2 [mitochondria] + H+ [mitochondria] + NADH [mitochondria] + Trans5,8Tetradecadienoyl Coenzyme A [mitochondria]
   Genes: HADHB

1319. Hydrolysis of Trans7, 10-Hexadecadienoylcoa to 7Z, 10Z-Hexadecadienoic Acid (arm)
   H2O + Trans7,10-Hexadecadienoyl Coenzyme A -> pmet_THEXDDm  (mitochondria)
   Genes: ACOT7 or ACOT8 or ACOT13 or ACOT2

1320. Hydrolysis of Trans7, 10-Hexadecadienoylcoa to 7Z, 10Z-Hexadecadienoic Acid (No1)
   8.4175e-07 prot_O00154 [extracellular] + pmet_THEXDDm [mitochondria] -> CoA [mitochondria] + H+ [mitochondria] + 7Z,10Z-Hexadecadienoic Acid [mitochondria]
   Genes: ACOT7

1321. Hydrolysis of Trans7, 10-Hexadecadienoylcoa to 7Z, 10Z-Hexadecadienoic Acid (No2)
   1.5964e-07 prot_O14734 [extracellular] + pmet_THEXDDm [mitochondria] -> CoA [mitochondria] + H+ [mitochondria] + 7Z,10Z-Hexadecadienoic Acid [mitochondria]
   Genes: ACOT8

1322. Hydrolysis of Trans7, 10-Hexadecadienoylcoa to 7Z, 10Z-Hexadecadienoic Acid (No3)
   pmet_THEXDDm [mitochondria] + 1.5964e-07 prot_Q9NPJ3 [extracellular] -> CoA [mitochondria] + H+ [mitochondria] + 7Z,10Z-Hexadecadienoic Acid [mitochondria]
   Genes: ACOT13

1323. Hydrolysis of Trans7, 10-Hexadecadienoylcoa to 7Z, 10Z-Hexadecadienoic Acid (No4)
   8.4175e-07 prot_P49753 [extracellular] + pmet_THEXDDm [mitochondria] -> CoA [mitochondria] + H+ [mitochondria] + 7Z,10Z-Hexadecadienoic Acid [mitochondria]
   Genes: ACOT2

1324. Fatty Acid Beta Oxidation Trans (C18:2->C16:2), Mitochondrial (No2)
   2.3837e-06 prot_P40939 [extracellular] + pmet_FAOXTC182TC162m [mitochondria] -> acetyl-CoA [mitochondria] + FADH2 [mitochondria] + H+ [mitochondria] + NADH [mitochondria] + Trans7,10-Hexadecadienoyl Coenzyme A [mitochondria]
   Genes: HADHA

1325. Fatty Acid Beta Oxidation Trans (C18:2->C16:2), Mitochondrial (No3)
   1.8769e-05 prot_P55084 [extracellular] + pmet_FAOXTC182TC162m [mitochondria] -> acetyl-CoA [mitochondria] + FADH2 [mitochondria] + H+ [mitochondria] + NADH [mitochondria] + Trans7,10-Hexadecadienoyl Coenzyme A [mitochondria]
   Genes: HADHB

1326. Uptake of Vaccenic Acid (arm)
   ATP [cytosol] + cis-vaccenic acid [extracellular] + CoA [cytosol] -> pmet_OCT11EFATP [cytosol]
   Genes: SLC27A5 or SLC27A6 or SLC27A1 or SLC27A2 or SLC27A3 or SLC27A4

1327. Uptake of Vaccenic Acid (No1)
   0.00017815 prot_Q9Y2P5 [extracellular] + pmet_OCT11EFATP [cytosol] -> AMP [cytosol] + PPi [cytosol] + 11-Octadecenoyl Coenzyme A [cytosol]
   Genes: SLC27A5

1328. Uptake of Vaccenic Acid (No2)
   0.0095785 prot_Q9Y2P4 [extracellular] + pmet_OCT11EFATP [cytosol] -> AMP [cytosol] + PPi [cytosol] + 11-Octadecenoyl Coenzyme A [cytosol]
   Genes: SLC27A6

1329. Uptake of Vaccenic Acid (No3)
   4.6296e-05 prot_Q6PCB7 [extracellular] + pmet_OCT11EFATP [cytosol] -> AMP [cytosol] + PPi [cytosol] + 11-Octadecenoyl Coenzyme A [cytosol]
   Genes: SLC27A1

1330. Uptake of Vaccenic Acid (No4)
   0.0095785 prot_O14975 [extracellular] + pmet_OCT11EFATP [cytosol] -> AMP [cytosol] + PPi [cytosol] + 11-Octadecenoyl Coenzyme A [cytosol]
   Genes: SLC27A2

1331. Uptake of Vaccenic Acid (No5)
   4.6296e-05 prot_Q5K4L6 [extracellular] + pmet_OCT11EFATP [cytosol] -> AMP [cytosol] + PPi [cytosol] + 11-Octadecenoyl Coenzyme A [cytosol]
   Genes: SLC27A3

1332. Uptake of Vaccenic Acid (No6)
   4.6296e-05 prot_Q6P1M0 [extracellular] + pmet_OCT11EFATP [cytosol] -> AMP [cytosol] + PPi [cytosol] + 11-Octadecenoyl Coenzyme A [cytosol]
   Genes: SLC27A4

1333. Hydrolysis of Fatty Acyl Coenzyme A (14:1) (No1)
   H2O [cytosol] + Tetradecenoyl Coenzyme A (N-C14:1) [cytosol] + 8.4175e-07 prot_Q86TX2 [extracellular] -> (9E)-tetradecenoic acid [cytosol] + CoA [cytosol] + H+ [cytosol]
   Genes: ACOT1

1334. Dehydrogenation of Heptadecanoyl Coa (No1)
   FAD [mitochondria] + heptadecanoyl-CoA [mitochondria] + 0.00012346 prot_P28330 [extracellular] -> FADH2 [mitochondria] + Trans-Delta-2-Heptadecanoyl Coenzyme A [mitochondria]
   Genes: ACADL

1335. Hydrolysis of Heptadecenoyl Coa (arm)
   H2O + Trans-Delta-2-Heptadecanoyl Coenzyme A -> pmet_HPDECEm  (mitochondria)
   Genes: ACOT7 or ACOT8 or ACOT13 or ACOT2

1336. Hydrolysis of Heptadecenoyl Coa (No1)
   8.4175e-07 prot_O00154 [extracellular] + pmet_HPDECEm [mitochondria] -> CoA [mitochondria] + H+ [mitochondria] + Trans-Delta-2-Heptadecanoic Acid [mitochondria]
   Genes: ACOT7

1337. Hydrolysis of Heptadecenoyl Coa (No2)
   1.5964e-07 prot_O14734 [extracellular] + pmet_HPDECEm [mitochondria] -> CoA [mitochondria] + H+ [mitochondria] + Trans-Delta-2-Heptadecanoic Acid [mitochondria]
   Genes: ACOT8

1338. Hydrolysis of Heptadecenoyl Coa (No3)
   1.5964e-07 prot_Q9NPJ3 [extracellular] + pmet_HPDECEm [mitochondria] -> CoA [mitochondria] + H+ [mitochondria] + Trans-Delta-2-Heptadecanoic Acid [mitochondria]
   Genes: ACOT13

1339. Hydrolysis of Heptadecenoyl Coa (No4)
   8.4175e-07 prot_P49753 [extracellular] + pmet_HPDECEm [mitochondria] -> CoA [mitochondria] + H+ [mitochondria] + Trans-Delta-2-Heptadecanoic Acid [mitochondria]
   Genes: ACOT2

1340. Hydrolysis of Trans, Cis, Cis-2, 11, 14-Eicosatrienoyl Coenzyme A to Trans, Cis, Cis-2, 11, 14-Eicosatrienoic Acid (arm)
   H2O + trans,cis,cis-2,11,14-eicosatrienoyl-CoA -> pmet_EIC21114TRc  (cytosol)
   Genes: ACOT7 or ACOT13 or ACOT11 or ACOT1

1341. Hydrolysis of Trans, Cis, Cis-2, 11, 14-Eicosatrienoyl Coenzyme A to Trans, Cis, Cis-2, 11, 14-Eicosatrienoic Acid (No1)
   8.4175e-07 prot_O00154 [extracellular] + pmet_EIC21114TRc [cytosol] -> CoA [cytosol] + H+ [cytosol] + Trans,Cis,Cis-2,11,14-Eicosatrienoic Acid [cytosol]
   Genes: ACOT7

1342. Hydrolysis of Trans, Cis, Cis-2, 11, 14-Eicosatrienoyl Coenzyme A to Trans, Cis, Cis-2, 11, 14-Eicosatrienoic Acid (No2)
   1.5964e-07 prot_Q9NPJ3 [extracellular] + pmet_EIC21114TRc [cytosol] -> CoA [cytosol] + H+ [cytosol] + Trans,Cis,Cis-2,11,14-Eicosatrienoic Acid [cytosol]
   Genes: ACOT13

1343. Hydrolysis of Trans, Cis, Cis-2, 11, 14-Eicosatrienoyl Coenzyme A to Trans, Cis, Cis-2, 11, 14-Eicosatrienoic Acid (No3)
   pmet_EIC21114TRc [cytosol] + 1.5964e-07 prot_Q8WXI4 [extracellular] -> CoA [cytosol] + H+ [cytosol] + Trans,Cis,Cis-2,11,14-Eicosatrienoic Acid [cytosol]
   Genes: ACOT11

1344. Hydrolysis of Trans, Cis, Cis-2, 11, 14-Eicosatrienoyl Coenzyme A to Trans, Cis, Cis-2, 11, 14-Eicosatrienoic Acid (No4)
   8.4175e-07 prot_Q86TX2 [extracellular] + pmet_EIC21114TRc [cytosol] -> CoA [cytosol] + H+ [cytosol] + Trans,Cis,Cis-2,11,14-Eicosatrienoic Acid [cytosol]
   Genes: ACOT1

1345. Transport into the Mitochondria (Carnitine)
   ocosatetraenoylcarnitine [cytosol] -> ocosatetraenoylcarnitine [mitochondria]
   Genes: SLC25A20

1346. Transport into the Mitochondria (Carnitine) (reversible)
   ocosatetraenoylcarnitine [mitochondria] -> ocosatetraenoylcarnitine [cytosol]
   Genes: SLC25A20

1347. Transport into the Mitochondria (Carnitine)
   eicosanoylcarnitine [cytosol] -> eicosanoylcarnitine [mitochondria]
   Genes: SLC25A20

1348. Transport into the Mitochondria (Carnitine) (reversible)
   eicosanoylcarnitine [mitochondria] -> eicosanoylcarnitine [cytosol]
   Genes: SLC25A20

1349. C160 Transport into the Mitochondria
   L-palmitoylcarnitine [cytosol] -> L-palmitoylcarnitine [mitochondria]
   Genes: SLC25A20

1350. C160 Transport into the Mitochondria (reversible)
   L-palmitoylcarnitine [mitochondria] -> L-palmitoylcarnitine [cytosol]
   Genes: SLC25A20

1351. C161 Transport into the Mitochondria, EC 2.3.1.21
   palmitoleoyl-carnitine [cytosol] -> palmitoleoyl-carnitine [mitochondria]
   Genes: SLC25A20

1352. C161 Transport into the Mitochondria (reversible), EC 2.3.1.21
   palmitoleoyl-carnitine [mitochondria] -> palmitoleoyl-carnitine [cytosol]
   Genes: SLC25A20

1353. C180 Transport into the Mitochondria
   stearoylcarnitine [cytosol] -> stearoylcarnitine [mitochondria]
   Genes: SLC25A20

1354. C180 Transport into the Mitochondria (reversible)
   stearoylcarnitine [mitochondria] -> stearoylcarnitine [cytosol]
   Genes: SLC25A20

1355. Arachidonic Acid Transport into the Mitochondria
   arachidonyl-carnitine [cytosol] -> arachidonyl-carnitine [mitochondria]
   Genes: SLC25A20

1356. Arachidonic Acid Transport into the Mitochondria (reversible)
   arachidonyl-carnitine [mitochondria] -> arachidonyl-carnitine [cytosol]
   Genes: SLC25A20

1357. Transport into the Mitochondria (Carnitine)
   (7Z,10Z,13Z,16Z,19Z)-docosapentaenoylcarnitine [cytosol] -> (7Z,10Z,13Z,16Z,19Z)-docosapentaenoylcarnitine [mitochondria]
   Genes: SLC25A20

1358. Transport into the Mitochondria (Carnitine) (reversible)
   (7Z,10Z,13Z,16Z,19Z)-docosapentaenoylcarnitine [mitochondria] -> (7Z,10Z,13Z,16Z,19Z)-docosapentaenoylcarnitine [cytosol]
   Genes: SLC25A20

1359. Transport into the Mitochondria (Carnitine), EC 3.5.4.12
   (4Z,7Z,10Z,13Z,16Z)-docosapentaenoylcarnitine [cytosol] -> (4Z,7Z,10Z,13Z,16Z)-docosapentaenoylcarnitine [mitochondria]
   Genes: SLC25A20

1360. Transport into the Mitochondria (Carnitine) (reversible), EC 3.5.4.12
   (4Z,7Z,10Z,13Z,16Z)-docosapentaenoylcarnitine [mitochondria] -> (4Z,7Z,10Z,13Z,16Z)-docosapentaenoylcarnitine [cytosol]
   Genes: SLC25A20

1361. Transport into the Mitochondria (Carnitine)
   eicosatrienoylcarnitine [cytosol] -> eicosatrienoylcarnitine [mitochondria]
   Genes: SLC25A20

1362. Transport into the Mitochondria (Carnitine) (reversible)
   eicosatrienoylcarnitine [mitochondria] -> eicosatrienoylcarnitine [cytosol]
   Genes: SLC25A20

1363. Transport of 8Z,11Z,14Z,17Z-Eicosatetraenoylcarnitine, Mitochondrial
   (8Z,11Z,14Z,17Z)-eicosatetraenoylcarnitine [cytosol] -> (8Z,11Z,14Z,17Z)-eicosatetraenoylcarnitine [mitochondria]
   Genes: SLC25A20

1364. Transport of 8Z,11Z,14Z,17Z-Eicosatetraenoylcarnitine, Mitochondrial (reversible)
   (8Z,11Z,14Z,17Z)-eicosatetraenoylcarnitine [mitochondria] -> (8Z,11Z,14Z,17Z)-eicosatetraenoylcarnitine [cytosol]
   Genes: SLC25A20

1365. Electron Transfer Flavoprotein
   FADH2 + Electron Transfer Flavoprotein Oxidized -> FAD + Electron Transfer Flavoprotein Reduced  (mitochondria)
   Genes: ETFB or ETFA

1366. Electron Transfer Flavoprotein-Ubiquinone Oxidoreductase (No1)
   ubiquinone [mitochondria] + Electron Transfer Flavoprotein Reduced [mitochondria] + 3.4125e-06 prot_Q16134 [extracellular] -> ubiquinol [mitochondria] + Electron Transfer Flavoprotein Oxidized [mitochondria]
   Genes: ETFDH

1367. Heptadecanoate Transport into the Mitochondria, EC 1.1.1.88
   heptadecanoylcarnitine [cytosol] -> heptadecanoylcarnitine [mitochondria]
   Genes: SLC25A20

1368. Heptadecanoate Transport into the Mitochondria (reversible), EC 1.1.1.88
   heptadecanoylcarnitine [mitochondria] -> heptadecanoylcarnitine [cytosol]
   Genes: SLC25A20

1369. Transport into the Mitochondria (Carnitine), EC 4.4.1.5
   (6Z,9Z)-octadecadienoylcarnitine [cytosol] -> (6Z,9Z)-octadecadienoylcarnitine [mitochondria]
   Genes: SLC25A20

1370. Transport into the Mitochondria (Carnitine) (reversible), EC 4.4.1.5
   (6Z,9Z)-octadecadienoylcarnitine [mitochondria] -> (6Z,9Z)-octadecadienoylcarnitine [cytosol]
   Genes: SLC25A20

1371. Transport into the Mitochondria (Carnitine)
   linoleic-carnitine [cytosol] -> linoleic-carnitine [mitochondria]
   Genes: SLC25A20

1372. Transport into the Mitochondria (Carnitine) (reversible)
   linoleic-carnitine [mitochondria] -> linoleic-carnitine [cytosol]
   Genes: SLC25A20

1373. Transport into the Mitochondria (Carnitine)
   gamma-linolenoylcarnitine [cytosol] -> gamma-linolenoylcarnitine [mitochondria]
   Genes: SLC25A20

1374. Transport into the Mitochondria (Carnitine) (reversible)
   gamma-linolenoylcarnitine [mitochondria] -> gamma-linolenoylcarnitine [cytosol]
   Genes: SLC25A20

1375. Transport into the Mitochondria from Cytosol (Carnitine)
   O-propanoylcarnitine [cytosol] -> O-propanoylcarnitine [mitochondria]
   Genes: SLC25A20

1376. Transport into the Mitochondria from Cytosol (Carnitine) (reversible)
   O-propanoylcarnitine [mitochondria] -> O-propanoylcarnitine [cytosol]
   Genes: SLC25A20

1377. Pentadecanoate Transport into the Mitochondria, EC 4.2.1.17
   pentadecanoylcarnitine [cytosol] -> pentadecanoylcarnitine [mitochondria]
   Genes: SLC25A20

1378. Pentadecanoate Transport into the Mitochondria (reversible), EC 4.2.1.17
   pentadecanoylcarnitine [mitochondria] -> pentadecanoylcarnitine [cytosol]
   Genes: SLC25A20

1379. Transport into the Mitochondria (Carnitine), EC 2.4.99.7
   (6Z,9Z,12Z,15Z)-octadecatetraenoylcarnitine [cytosol] -> (6Z,9Z,12Z,15Z)-octadecatetraenoylcarnitine [mitochondria]
   Genes: SLC25A20

1380. Transport into the Mitochondria (Carnitine) (reversible), EC 2.4.99.7
   (6Z,9Z,12Z,15Z)-octadecatetraenoylcarnitine [mitochondria] -> (6Z,9Z,12Z,15Z)-octadecatetraenoylcarnitine [cytosol]
   Genes: SLC25A20

1381. Transport into the Mitochondria (Carnitine), EC 1.11.1.7
   (5Z,8Z,11Z,14Z,17Z)-eicosapentaenoylcarnitine [cytosol] -> (5Z,8Z,11Z,14Z,17Z)-eicosapentaenoylcarnitine [mitochondria]
   Genes: SLC25A20

1382. Transport into the Mitochondria (Carnitine) (reversible), EC 1.11.1.7
   (5Z,8Z,11Z,14Z,17Z)-eicosapentaenoylcarnitine [mitochondria] -> (5Z,8Z,11Z,14Z,17Z)-eicosapentaenoylcarnitine [cytosol]
   Genes: SLC25A20

1383. Transport of Decanoate (N-C10:0) into the E.R. by Diffusion
   decanoic acid [cytosol] -> decanoic acid [endoplasmic reticulum]

1384. Transport of Decanoate (N-C10:0) into the E.R. by Diffusion (reversible)
   decanoic acid [endoplasmic reticulum] -> decanoic acid [cytosol]

1385. Fatty Acid Omega Oxidation (Mc10->W-Ohmc10), Endoplasmatic Reticulum (arm)
   H+ + NADPH + O2 + decanoic acid -> pmet_FAOXMC10OHMC10r  (endoplasmic reticulum)
   Genes: CYP4F2 or CYP4F3

1386. Fatty Acid Omega Oxidation (Mc10->W-Ohmc10), Endoplasmatic Reticulum (No1)
   0.0006065 prot_P78329 [extracellular] + pmet_FAOXMC10OHMC10r [endoplasmic reticulum] -> H2O [endoplasmic reticulum] + NADP+ [endoplasmic reticulum] + W-Hydroxydecanoicacid [endoplasmic reticulum]
   Genes: CYP4F2

1387. Transport of W-Hydroxydecanoic Acid by Diffusion
   W-Hydroxydecanoicacid [endoplasmic reticulum] -> W-Hydroxydecanoicacid [cytosol]

1388. Transport of W-Hydroxydecanoic Acid by Diffusion (reversible)
   W-Hydroxydecanoicacid [cytosol] -> W-Hydroxydecanoicacid [endoplasmic reticulum]

1389. Fatty Acid Omega Oxidation (W-Ohmc10->Dc10) (arm)
   H2O + 2 NAD+ + W-Hydroxydecanoicacid -> pmet_FAOXOHMC10DC10c  (cytosol)
   Genes: ALDH3A2 or ADH5

1390. Fatty Acid Omega Oxidation (W-Ohmc10->Dc10) (No1)
   0.00015873 prot_P51648 [extracellular] + pmet_FAOXOHMC10DC10c [cytosol] -> 3 H+ [cytosol] + 2 NADH [cytosol] + Sebacicacid [cytosol]
   Genes: ALDH3A2

1391. Fatty Acid Omega Oxidation (W-Ohmc10->Dc10) (No2)
   3.0575e-07 prot_P11766 [extracellular] + pmet_FAOXOHMC10DC10c [cytosol] -> 3 H+ [cytosol] + 2 NADH [cytosol] + Sebacicacid [cytosol]
   Genes: ADH5

1392. Fatty Acid Omega Oxidation (Mc10->W-Ohmc10), Endoplasmatic Reticulum (No2)
   9.1075e-06 prot_Q08477 [extracellular] + pmet_FAOXMC10OHMC10r [endoplasmic reticulum] -> H2O [endoplasmic reticulum] + NADP+ [endoplasmic reticulum] + W-Hydroxydecanoicacid [endoplasmic reticulum]
   Genes: CYP4F3

1393. Fatty-Acid- Coenzyme A Ligase (No1)
   ATP [cytosol] + CoA [cytosol] + Phytanate [cytosol] + 0.0095785 prot_O14975 [extracellular] -> AMP [cytosol] + phytanoyl-CoA [cytosol] + PPi [cytosol]
   Genes: SLC27A2

1394. Fatty-Acid- Coenzyme A Ligase (reversible) (No1)
   AMP [cytosol] + phytanoyl-CoA [cytosol] + PPi [cytosol] + 0.00023148 prot_O14975 [extracellular] -> ATP [cytosol] + CoA [cytosol] + Phytanate [cytosol]
   Genes: SLC27A2

1395. Peroxisomal Acyl Coenzyme A Thioesterase (No1)
   H2O [peroxisome] + phytanoyl-CoA [peroxisome] + 8.4175e-07 prot_P49753 [extracellular] -> CoA [peroxisome] + H+ [peroxisome] + Phytanate [peroxisome]
   Genes: ACOT2

1396. Fatty Acid Activation (C16Br), Peroxisomal (No1)
   ATP [peroxisome] + CoA [peroxisome] + Phytanate [peroxisome] + 0.0095785 prot_O14975 [extracellular] -> AMP [peroxisome] + phytanoyl-CoA [peroxisome] + PPi [peroxisome]
   Genes: SLC27A2

1397. RE1516X (arm)
   FAD + linoleoyl-CoA -> pmet_RE1516X  (peroxisome)
   Genes: ACOX3 or ACOX1

1398. RE1516X (No1)
   12.8601 prot_O15254 [extracellular] + pmet_RE1516X [peroxisome] -> FADH2 [peroxisome] + trans,cis,cis-2,9,12-octadecatrienoyl-CoA [peroxisome]
   Genes: ACOX3

1399. RE1516X (reversible) (arm)
   FADH2 + trans,cis,cis-2,9,12-octadecatrienoyl-CoA -> pmet_RE1516X_REV  (peroxisome)
   Genes: ACOX3 or ACOX1

1400. RE1516X (reversible) (No1)
   12.8601 prot_O15254 [extracellular] + pmet_RE1516X_REV [peroxisome] -> FAD [peroxisome] + linoleoyl-CoA [peroxisome]
   Genes: ACOX3

1401. RE1516X (reversible) (No2)
   12.8601 prot_Q15067 [extracellular] + pmet_RE1516X_REV [peroxisome] -> FAD [peroxisome] + linoleoyl-CoA [peroxisome]
   Genes: ACOX1

1402. RE1516X (No2)
   12.8601 prot_Q15067 [extracellular] + pmet_RE1516X [peroxisome] -> FADH2 [peroxisome] + trans,cis,cis-2,9,12-octadecatrienoyl-CoA [peroxisome]
   Genes: ACOX1

1403. RE1517X (arm)
   cis,cis-palmito-7,10-dienoyl-CoA + FAD -> pmet_RE1517X  (peroxisome)
   Genes: ACOX3 or ACOX1

1404. RE1517X (No1)
   12.8601 prot_O15254 [extracellular] + pmet_RE1517X [peroxisome] -> FADH2 [peroxisome] + trans,cis,cis-2,7,10-hexadecatrienoyl-CoA [peroxisome]
   Genes: ACOX3

1405. RE1517X (reversible) (arm)
   FADH2 + trans,cis,cis-2,7,10-hexadecatrienoyl-CoA -> pmet_RE1517X_REV  (peroxisome)
   Genes: ACOX3 or ACOX1

1406. RE1517X (reversible) (No1)
   12.8601 prot_O15254 [extracellular] + pmet_RE1517X_REV [peroxisome] -> cis,cis-palmito-7,10-dienoyl-CoA [peroxisome] + FAD [peroxisome]
   Genes: ACOX3

1407. RE1517X (reversible) (No2)
   12.8601 prot_Q15067 [extracellular] + pmet_RE1517X_REV [peroxisome] -> cis,cis-palmito-7,10-dienoyl-CoA [peroxisome] + FAD [peroxisome]
   Genes: ACOX1

1408. RE1517X (No2)
   12.8601 prot_Q15067 [extracellular] + pmet_RE1517X [peroxisome] -> FADH2 [peroxisome] + trans,cis,cis-2,7,10-hexadecatrienoyl-CoA [peroxisome]
   Genes: ACOX1

1409. RE1518X (arm)
   cis,cis-myristo-5,8-dienoyl-CoA + FAD -> pmet_RE1518X  (peroxisome)
   Genes: ACOX3 or ACOX1

1410. RE1518X (No1)
   12.8601 prot_O15254 [extracellular] + pmet_RE1518X [peroxisome] -> FADH2 [peroxisome] + trans-2-cis,cis-5,8-tetradecatrienoyl-CoA [peroxisome]
   Genes: ACOX3

1411. RE1518X (reversible) (arm)
   FADH2 + trans-2-cis,cis-5,8-tetradecatrienoyl-CoA -> pmet_RE1518X_REV  (peroxisome)
   Genes: ACOX3 or ACOX1

1412. RE1518X (reversible) (No1)
   12.8601 prot_O15254 [extracellular] + pmet_RE1518X_REV [peroxisome] -> cis,cis-myristo-5,8-dienoyl-CoA [peroxisome] + FAD [peroxisome]
   Genes: ACOX3

1413. RE1518X (reversible) (No2)
   12.8601 prot_Q15067 [extracellular] + pmet_RE1518X_REV [peroxisome] -> cis,cis-myristo-5,8-dienoyl-CoA [peroxisome] + FAD [peroxisome]
   Genes: ACOX1

1414. RE1518X (No2)
   12.8601 prot_Q15067 [extracellular] + pmet_RE1518X [peroxisome] -> FADH2 [peroxisome] + trans-2-cis,cis-5,8-tetradecatrienoyl-CoA [peroxisome]
   Genes: ACOX1

1415. Dodecenoyl Coenzyme A Isomerase (arm)
   cis,cis-3,6-dodecadienoyl-CoA -> pmet_RE1573X  (peroxisome)
   Genes: EHHADH or ECI2

1416. Dodecenoyl Coenzyme A Isomerase (No1)
   1.5288e-07 prot_Q08426 [extracellular] + pmet_RE1573X [peroxisome] -> trans,cis-lauro-2,6-dienoyl-CoA [peroxisome]
   Genes: EHHADH

1417. Dodecenoyl Coenzyme A Isomerase (reversible) (arm)
   trans,cis-lauro-2,6-dienoyl-CoA -> pmet_RE1573X_REV  (peroxisome)
   Genes: EHHADH or ECI2

1418. Dodecenoyl Coenzyme A Isomerase (reversible) (No1)
   1.5288e-07 prot_Q08426 [extracellular] + pmet_RE1573X_REV [peroxisome] -> cis,cis-3,6-dodecadienoyl-CoA [peroxisome]
   Genes: EHHADH

1419. Dodecenoyl Coenzyme A Isomerase (reversible) (No2)
   1.0175e-05 prot_O75521 [extracellular] + pmet_RE1573X_REV [peroxisome] -> cis,cis-3,6-dodecadienoyl-CoA [peroxisome]
   Genes: ECI2

1420. Dodecenoyl Coenzyme A Isomerase (No2)
   1.0175e-05 prot_O75521 [extracellular] + pmet_RE1573X [peroxisome] -> trans,cis-lauro-2,6-dienoyl-CoA [peroxisome]
   Genes: ECI2

1421. RE2913X (arm)
   FAD + palmitoleoyl-CoA -> pmet_RE2913X  (peroxisome)
   Genes: ACOX3 or ACOX1

1422. RE2913X (No1)
   12.8601 prot_O15254 [extracellular] + pmet_RE2913X [peroxisome] -> FADH2 [peroxisome] + trans,cis-hexadeca-2,9-dienoyl-CoA [peroxisome]
   Genes: ACOX3

1423. RE2913X (reversible) (arm)
   FADH2 + trans,cis-hexadeca-2,9-dienoyl-CoA -> pmet_RE2913X_REV  (peroxisome)
   Genes: ACOX3 or ACOX1

1424. RE2913X (reversible) (No1)
   12.8601 prot_O15254 [extracellular] + pmet_RE2913X_REV [peroxisome] -> FAD [peroxisome] + palmitoleoyl-CoA [peroxisome]
   Genes: ACOX3

1425. RE2913X (reversible) (No2)
   12.8601 prot_Q15067 [extracellular] + pmet_RE2913X_REV [peroxisome] -> FAD [peroxisome] + palmitoleoyl-CoA [peroxisome]
   Genes: ACOX1

1426. RE2913X (No2)
   12.8601 prot_Q15067 [extracellular] + pmet_RE2913X [peroxisome] -> FADH2 [peroxisome] + trans,cis-hexadeca-2,9-dienoyl-CoA [peroxisome]
   Genes: ACOX1

1427. RE2914X (arm)
   (7Z)-tetradecenoyl-CoA + FAD -> pmet_RE2914X  (peroxisome)
   Genes: ACOX3 or ACOX1

1428. RE2914X (No1)
   12.8601 prot_O15254 [extracellular] + pmet_RE2914X [peroxisome] -> FADH2 [peroxisome] + trans,cis-myristo-2,7-dienoyl-CoA [peroxisome]
   Genes: ACOX3

1429. RE2914X (reversible) (arm)
   FADH2 + trans,cis-myristo-2,7-dienoyl-CoA -> pmet_RE2914X_REV  (peroxisome)
   Genes: ACOX3 or ACOX1

1430. RE2914X (reversible) (No1)
   12.8601 prot_O15254 [extracellular] + pmet_RE2914X_REV [peroxisome] -> (7Z)-tetradecenoyl-CoA [peroxisome] + FAD [peroxisome]
   Genes: ACOX3

1431. RE2914X (reversible) (No2)
   12.8601 prot_Q15067 [extracellular] + pmet_RE2914X_REV [peroxisome] -> (7Z)-tetradecenoyl-CoA [peroxisome] + FAD [peroxisome]
   Genes: ACOX1

1432. RE2914X (No2)
   12.8601 prot_Q15067 [extracellular] + pmet_RE2914X [peroxisome] -> FADH2 [peroxisome] + trans,cis-myristo-2,7-dienoyl-CoA [peroxisome]
   Genes: ACOX1

1433. Phytanoyl Coenzyme A Dioxygenase (No1)
   AKG [peroxisome] + O2 [peroxisome] + 3(S)-Phytanoyl Coenzyme A [peroxisome] + 9.8666 prot_O14832 [extracellular] -> CO2 [peroxisome] + succinate [peroxisome] + 3(S)-2-Hydroxyphytanoyl Coenzyme A [peroxisome]
   Genes: PHYH

1434. Phytanate- Coenzyme A Ligase (No1)
   ATP [peroxisome] + CoA [peroxisome] + phytanic acid [peroxisome] + 0.0095785 prot_O14975 [extracellular] -> AMP [peroxisome] + PPi [peroxisome] + 3(S)-Phytanoyl Coenzyme A [peroxisome]
   Genes: SLC27A2

1435. Phytanate- Coenzyme A Ligase (reversible) (No1)
   AMP [peroxisome] + PPi [peroxisome] + 3(S)-Phytanoyl Coenzyme A [peroxisome] + 0.00023148 prot_O14975 [extracellular] -> ATP [peroxisome] + CoA [peroxisome] + phytanic acid [peroxisome]
   Genes: SLC27A2

1436. RE3147R (No1)
   (4Z,7Z,10Z,13Z,16Z,19Z)-docosahexaenoyl-CoA [endoplasmic reticulum] + 3 H+ [endoplasmic reticulum] + NADPH [endoplasmic reticulum] + 3.8052e-06 prot_Q9BW60 [extracellular] -> (7Z,10Z,13Z,16Z)-docosatetraenoyl-CoA [endoplasmic reticulum] + NADP+ [endoplasmic reticulum]
   Genes: ELOVL1

1437. RE3147R (reversible) (No1)
   (7Z,10Z,13Z,16Z)-docosatetraenoyl-CoA [endoplasmic reticulum] + NADP+ [endoplasmic reticulum] + 1.4172e-07 prot_Q9BW60 [extracellular] -> (4Z,7Z,10Z,13Z,16Z,19Z)-docosahexaenoyl-CoA [endoplasmic reticulum] + 3 H+ [endoplasmic reticulum] + NADPH [endoplasmic reticulum]
   Genes: ELOVL1